Path2Models BMID000000141904: Reactions with no subsystem (part 1 of 5)
Organism: Ketogulonicigenium vulgare (strain Y25)
707 reactions and 425 genes.

reaction | equation | compartment | EC | gene rule | PMID
Cystathionine L-homocysteine-lyase (deaminating) | H2O + cystathionine <-> homocysteine zwitterion + NH4(+) + pyruvate | intracellular | 4.4.1.8 | EIO_1794 | -
MNXR2930_i | H(+) + 2 L-methionine zwitterion <-> S-methyl-L-methionine zwitterion + homocysteine zwitterion | intracellular | 2.1.1.10 | MetaCyc_GHQW_2303_MONOMER or MetaCyc_GHQW_2713_MONOMER | -
MNXR24226_i | H(+) + NH4(+) <-> NH4(+) | intracellular | - | - | -
MNXR62931_i | H(+) + 2-iminoacetate + H2O <-> NH4(+) + glyoxylate | intracellular | 1.4.3.19 | - | -
MNXR3074_i | D-threo-isocitrate(3-) <-> succinate(2-) + glyoxylate | intracellular | 4.1.3.1 | - | -
glycine:NAD+ oxidoreductase (deaminating) | H2O + glycine + NAD(+) <-> H(+) + NADH(2-) + NH4(+) + glyoxylate | intracellular | 1.4.1.1, 1.4.1.10 | MetaCyc_GHQW_1627_MONOMER | -
MNXR22522_i | 2 H2O + acetyl-CoA(4-) <-> 5 H(+) + CoA + glyoxylate | intracellular | - | - | -
2-Propyn-1-al:NAD+ oxidoreductase | H2O + prop-2-ynal + NAD(+) <-> 2 H(+) + NADH(2-) + propynoate | intracellular | 1.2.1.3 | EIO_2321 or EIO_2382 | -
pyruvate:NAD+ 2-oxidoreductase (CoA-acetylating) | CoA + pyruvate + NAD(+) <-> NADH(2-) + CO(2) + acetyl-CoA(4-) | intracellular | 1.2.1.-, 1.2.1.51, 1.2.4.1, 1.8.1.4, 2.3.1.12 | EIO_0111 or EIO_0414 or EIO_1167 or EIO_1168 or EIO_1169 or MetaCyc_GHQW_1168_MONOMER or MetaCyc_GHQW_1169_MONOMER | -
Acetyl-CoA:carbon-dioxide ligase (ADP-forming) | acetyl-CoA(4-) + Carboxybiotin-carboxyl-carrier protein <-> malonyl-CoA(5-) + Holo-[carboxylase] | intracellular | 6.4.1.2 | EIO_0483 or EIO_0585 or EIO_1750 or EIO_1886 or EIO_1887 or EIO_2526 | -
biotin-carboxyl-carrier-protein:carbon-dioxide ligase (ADP-forming) | ATP + bicarbonate + Holo-[carboxylase] <-> Carboxybiotin-carboxyl-carrier protein + ADP + phosphate | intracellular | 6.3.4.14 | EIO_1886 or EIO_2526 or EIO_0483 or EIO_0585 or EIO_1750 or EIO_1887 | -
acetyl-CoA:acetoin O-acetyltransferase | H(+) + NADH(2-) + acetyl-CoA(4-) + acetaldehyde <-> CoA + acetoin + NAD(+) | intracellular | 2.3.1.190 | - | -
2-Oxoglutarate dehydrogenase complex | CoA + 2-oxoglutarate + NAD(+) <-> NADH(2-) + CO(2) + succinyl-CoA(5-) | intracellular | 1.2.1.52, 1.2.4.2, 1.8.1.4, 2.3.1.61 | EIO_0111 or EIO_0113 or EIO_0115 or EIO_0414 | -
2-oxoglutarate:[dihydrolipoyllysine-residue succinyltransferase]-lipoyllysine 2-oxidoreductase (decarboxylating, acceptor-succinylating) | 2 H(+) + 2-oxoglutarate + Enzyme N6-(lipoyl)lysine <-> CO(2) + [Dihydrolipoyllysine-residue succinyltransferase] S-succinyldihydrolipoyllysine | intracellular | 1.2.4.2 | EIO_0111 or EIO_0113 or EIO_0115 or EIO_0414 | -
RXN-13158.c | NAD(+) + (2R,3S)-3-isopropylmalate(2-) <-> NADH(2-) + CO(2) + 4-methyl-2-oxopentanoate | intracellular | 1.1.1.85 | EIO_0631 or MetaCyc_GHQW_631_MONOMER | -
MNXR37882_i | CO(2) + a 3-oxo-decanoyl-[acp] + holo-[acyl-carrier protein] <-> an octanoyl-[acp] + a malonyl-[acp] | intracellular | 2.3.1.41 | - | -
MNXR63794_i | H(+) + an octanoyl-[acp] + malonyl-CoA <-> CoA + CO(2) + a 3-oxo-decanoyl-[acp] | intracellular | 2.3.1.41 | MetaCyc_GHQW_3053_MONOMER | -
MNXR23871_i | H(+) + NADPH + a 3-oxo-decanoyl-[acp] <-> NADP(+) + an (R)-3-hydroxydecanoyl-[acp] | intracellular | 1.1.1.100 | MetaCyc_GHQW_1141_MONOMER | -
MNXR20342_i | H2O + a trans-Δ2-decenoyl-[acp] <-> an (R)-3-hydroxydecanoyl-[acp] | intracellular | 4.2.1.59 | - | -
MNXR22677_i | H(+) + N-acetyl-L-2-aminoadipate 6-phosphate + NADPH <-> N-acetyl-L-2-aminoadipate semialdehyde + NADP(+) + phosphate | intracellular | - | MetaCyc_GHQW_2104_MONOMER | -
NADPH:acceptor oxidoreductase | H(+) + NADPH + an oxidized electron acceptor <-> AH2 + NADP(+) | intracellular | 1.6.99.1, 1.6.99.6 | MetaCyc_GHQW_2066_MONOMER | -
succinate:acceptor oxidoreductase | AH2 + fumarate(2-) <-> succinate(2-) + an oxidized electron acceptor | intracellular | 1.3.99.1 | EIO_0120 or EIO_0121 or EIO_0122 or EIO_0126 or MetaCyc_GHQW_3009_MONOMER or MetaCyc_GHQW_122_MONOMER or MetaCyc_GHQW_126_MONOMER | -
L-Sorbose:acceptor 5-oxidoreductase | AH2 + 5-dehydro-D-fructose <-> L-sorbopyranose + an oxidized electron acceptor | intracellular | 1.1.99.12 | MetaCyc_GHQW_3071_MONOMER or MetaCyc_GHQW_653_MONOMER or MetaCyc_GHQW_2635_MONOMER or MetaCyc_GHQW_2657_MONOMER | -
MNXR62255_i | 2 H(+) + ascorbate + an oxidized electron acceptor <-> AH2 + Ascorbate radical | intracellular | - | - | -
MNXR63289_i | H(+) + 2-acetyllactate + an oxidized electron acceptor <-> CO(2) + butane-2,3-dione + AH2 | intracellular | - | - | -
D-amino-acid:(acceptor) oxidoreductase (deaminating) | H2O + a D-amino acid + an oxidized electron acceptor <-> H(+) + NH4(+) + AH2 + a 2-oxocarboxylate | intracellular | 1.4.99.1 | MetaCyc_GHQW_3242_MONOMER | -
(R)-2-hydroxy-acid:acceptor 2-oxidoreductase | pyruvate + AH2 <-> (R)-lactate + an oxidized electron acceptor | intracellular | 1.1.99.6 | MetaCyc_GHQW_1894_MONOMER or MetaCyc_GHQW_2866_MONOMER | -
MNXR62680_i | AH2 + (2E)-3-[(3aS,4S,5R,7aS)-5-hydroxy-7a-methyl-1-oxo-octahydro-1H-inden-4-yl]prop-2-enoyl-CoA <-> 5-hydroxy-3-[(3aS,4S,5R,7aS)-7a-methyl-1,5-dioxo-octahydro-1H-inden-4-yl]propanoyl-CoA + an oxidized electron acceptor | intracellular | 1.3.99.- | - | -
MNXR22342_i | H(+) + NADPH + 3-[(3aS,4S,7aS)-7a-methyl-1,5-dioxo-octahydro-1H-inden-4-yl]propanoyl-CoA <-> 5-hydroxy-3-[(3aS,4S,5R,7aS)-7a-methyl-1,5-dioxo-octahydro-1H-inden-4-yl]propanoyl-CoA + NADP(+) | intracellular | 1.1.1.145 | MetaCyc_GHQW_2434_MONOMER | -
NADPH:quinone oxidoreductase | H(+) + a quinone + NADPH <-> a quinol + NADP(+) | intracellular | 1.6.5.10, 1.6.5.2 | MetaCyc_GHQW_2066_MONOMER | -
MNXR37177_i | a quinone + (S)-malate <-> a quinol + oxaloacetate | intracellular | 1.1.5.4 | MetaCyc_GHQW_3228_MONOMER or MetaCyc_GHQW_118_MONOMER | -
citrate oxaloacetate-lyase (forming acetate from the pro-S carboxymethyl group of citrate) | citrate <-> acetate + oxaloacetate | intracellular | 4.1.3.6 | EIO_2099 | -
O3-acetyl-L-serine:thiosulfate 2-amino-2-carboxyethyltransferase (reducing, L-cysteine-forming) | H(+) + thioredoxin + trioxidosulfanidosulfate(1-) + O-acetyl-L-serine zwitterion <-> thioredoxin disulfide + acetate + L-cysteine zwitterion + HSO(3)(-) | intracellular | 2.5.1.47, 2.5.1.49, 4.2.99.8 | EIO_1639 | -
MNXR62394_i | H2O + pyruvate + L-glutamine residue <-> CO(2) + an ubiquinol + acetate | intracellular | 1.2.5.1 | MetaCyc_GHQW_1168_MONOMER or MetaCyc_GHQW_1169_MONOMER | -
MNXR62271_i | ethanol + L-glutamine residue <-> an ubiquinol + acetaldehyde | intracellular | 1.1.5.5 | MetaCyc_GHQW_283_MONOMER | -
MNXR61961_i | beta-D-glucose + L-glutamine residue <-> an ubiquinol + D-glucono-1,5-lactone | intracellular | 1.1.5.2 | MetaCyc_GHQW_3196_MONOMER or MetaCyc_GHQW_681_MONOMER | -
MNXR64189_i | succinate(2-) + L-glutamine residue <-> an ubiquinol + fumarate(2-) | intracellular | 1.3.5.1 | MetaCyc_GHQW_120_MONOMER or MetaCyc_GHQW_122_MONOMER or MetaCyc_GHQW_123_MONOMER or MetaCyc_GHQW_126_MONOMER | -
MNXR61449_i | 2 a reduced c-type cytochrome + L-glutamine residue <-> an ubiquinol + 2 ferricytochrome c | intracellular | 1.10.2.2 | MetaCyc_GHQW_2826_MONOMER or MetaCyc_GHQW_2827_MONOMER or MetaCyc_GHQW_2829_MONOMER | -
MNXR63912_i | H(+) + NADH(2-) + L-glutamine residue <-> an ubiquinol + NAD(+) | intracellular | 1.6.5.3, 1.6.5.9 | MetaCyc_GHQW_464_MONOMER or MetaCyc_GHQW_983_MONOMER or MetaCyc_GHQW_1754_MONOMER or MetaCyc_GHQW_2268_MONOMER or MetaCyc_GHQW_2269_MONOMER or MetaCyc_GHQW_2270_MONOMER or MetaCyc_GHQW_2271_MONOMER or MetaCyc_GHQW_2273_MONOMER or MetaCyc_GHQW_2274_MONOMER or MetaCyc_GHQW_2278_MONOMER or MetaCyc_GHQW_2282_MONOMER or MetaCyc_GHQW_2283_MONOMER or MetaCyc_GHQW_2285_MONOMER | -
MNXR62045_i | 5 H(+) + NADH(2-) + L-glutamine residue <-> 4 H(+) + an ubiquinol + NAD(+) | intracellular | 1.6.5.3 | MetaCyc_GHQW_464_MONOMER or MetaCyc_GHQW_983_MONOMER or MetaCyc_GHQW_1754_MONOMER or MetaCyc_GHQW_2268_MONOMER or MetaCyc_GHQW_2269_MONOMER or MetaCyc_GHQW_2270_MONOMER or MetaCyc_GHQW_2271_MONOMER or MetaCyc_GHQW_2272_MONOMER or MetaCyc_GHQW_2273_MONOMER or MetaCyc_GHQW_2274_MONOMER or MetaCyc_GHQW_2278_MONOMER or MetaCyc_GHQW_2282_MONOMER or MetaCyc_GHQW_2283_MONOMER or MetaCyc_GHQW_2285_MONOMER | -
MNXR61470_i | a reduced electron-transfer flavoprotein + L-glutamine residue <-> an ubiquinol + an oxidized electron-transfer flavoprotein | intracellular | 1.5.5.1 | MetaCyc_GHQW_568_MONOMER | -
MNXR63900_i | L-glutamine residue + sn-glycerol 3-phosphate(2-) <-> an ubiquinol + glycerone phosphate | intracellular | 1.1.5.3 | - | -
MNXR63948_i | (S)-dihydroorotate + L-glutamine residue <-> an ubiquinol + orotate | intracellular | 1.3.5.2, 1.3.99.11 | MetaCyc_GHQW_2158_MONOMER | -
MNXR63906_i | 4 H(+) + 2 H2O + 2 L-glutamine residue <-> 4 H(+) + 2 an ubiquinol + dioxygen | intracellular | 1.10.3.- | MetaCyc_GHQW_347_MONOMER or MetaCyc_GHQW_348_MONOMER | -
MNXR62587_i | 5 H(+) + 2 H2O + 2 L-glutamine residue <-> 5 H(+) + 2 an ubiquinol + dioxygen | intracellular | 1.10.3.10, 1.10.3.11 | MetaCyc_GHQW_347_MONOMER or MetaCyc_GHQW_348_MONOMER | -
MNXR22215_i | 2 Fe(2+) + 2 dioxygen <-> 2 Fe(3+) + 2 superoxide | intracellular | - | - | -
MNXR62621_i | H(+) + Fe(2+) + hydrogen peroxide <-> Fe(3+) + H2O + hydroxyl | intracellular | - | - | -
MNXR62372_i | H(+) + 8-oxo-dGTP <-> dGTP(3-) + hydroxyl | intracellular | - | - | -
MNXR62371_i | H(+) + 8-oxo-GTP <-> GTP + hydroxyl | intracellular | - | - | -
MNXR24366_i | H2O + dGTP(3-) + an oxidized flavodoxin <-> a reduced flavodoxin + GTP | intracellular | - | - | -
MNXR24365_i | H2O + dATP + an oxidized flavodoxin <-> ATP + a reduced flavodoxin | intracellular | - | - | -
MNXR24364_i | H2O + an oxidized flavodoxin + dUTP(3-) <-> UTP (3-) + a reduced flavodoxin | intracellular | - | - | -
MNXR24363_i | H2O + dCTP(3-) + an oxidized flavodoxin <-> a reduced flavodoxin + CTP(3-) | intracellular | - | - | -
MNXR9881_i | 2 H2O + CTP(3-) <-> H(+) + 2 H(+) + CMP + 2 phosphate | intracellular | 3.6.1.5 | - | -
MNXR63932_i | H(+) + a 1,2-diacylglycerol-3-phosphate + CTP(3-) <-> diphosphate(3-) + a CDP-2,3,4-saturated-diacylglycerol | intracellular | 2.7.7.41 | MetaCyc_GHQW_1567_MONOMER | -
MNXR55353_i | diphosphate(3-) + (Z)-15-tetracosenoyl-CoA + AMP <-> CoA + ATP + nervonate | intracellular | 6.2.1.3 | MetaCyc_GHQW_2048_MONOMER | -
RXN66-484 | pristanate + CoA + ATP <-> pristanoyl-CoA + diphosphate(3-) + AMP | intracellular | - | MetaCyc_GHQW_2048_MONOMER | -
RXN66-480 | phytenate: C20H37O2 + ATP + CoA <-> phytenoyl-CoA: C41H68N7O17P3S + AMP + diphosphate(3-) | intracellular | - | MetaCyc_GHQW_2048_MONOMER | -
MNXR64149_i | diphosphate(3-) + AMP + a straight chain 2,3,4-saturated fatty acyl CoA <-> CoA + ATP + a straight chain 2,3,4-saturated fatty acid | intracellular | 6.2.1.- | MetaCyc_GHQW_2048_MONOMER | -
MNXR64148_i | H2O + fatty aldehyde + NAD(+) <-> 2 H(+) + NADH(2-) + a straight chain 2,3,4-saturated fatty acid | intracellular | 1.2.1.- | - | -
L-Histidinol:NAD+ oxidoreductase | 3 H(+) + 2 NADH(2-) + L-histidine zwitterion <-> L-histidinol(1+) + H2O + 2 NAD(+) | intracellular | 1.1.1.23 | EIO_2040 or MetaCyc_GHQW_2040_MONOMER | -
MNXR21100_i | H(+) + NADH(2-) + 3-methoxy-4-hydroxyphenylglycolaldehyde <-> 3-methoxy-4-hydroxyphenylglycol + NAD(+) | intracellular | 1.1.1.1 | MetaCyc_GHQW_283_MONOMER | -
RXN66-478 | phytol + NAD(+) <-> phytenal: C20H38O + NADH(2-) + H(+) | intracellular | - | MetaCyc_GHQW_283_MONOMER | -
3-Methylbutanol:NAD(P) oxidoreductase | H(+) + NADH(2-) + 3-methylbutanal <-> isoamylol + NAD(+) | intracellular | 1.1.1.1, 1.1.1.265 | MetaCyc_GHQW_283_MONOMER | -
MNXR22689_i | H(+) + NADH(2-) + 3-indoleglycolaldehyde <-> NAD(+) + indole-3-glycol | intracellular | 1.1.1.1 | MetaCyc_GHQW_283_MONOMER | -
4-(phosphonooxy)threonine:NAD oxidoreductase | NADH(2-) + 3-ammonio-2-oxopropyl phosphate(1-) + CO(2) <-> 4-(phosphonooxy)-L-threonine + NAD(+) | intracellular | 1.1.1.262 | MetaCyc_GHQW_1683_MONOMER | -
MNXR37188_i | H(+) + NADH(2-) + keto-D-fructuronate <-> D-mannonate + NAD(+) | intracellular | 1.1.1.57 | MetaCyc_GHQW_3034_MONOMER | -
MNXR22552_i | NADH(2-) + CO(2) + D-ribulose 5-phosphate(2-) <-> 6-phosphonatooxy-D-gluconate + NAD(+) | intracellular | 1.1.1.- | - | -
MNXR22890_i | H(+) + NADH(2-) + isobutyraldehyde <-> isobutanol + NAD(+) | intracellular | 1.1.1.1 | MetaCyc_GHQW_283_MONOMER | -
mannitol:NAD+ 1-oxidoreductase | H(+) + NADH(2-) + D-mannopyranose <-> D-mannitol + NAD(+) | intracellular | 1.1.1.255 | MetaCyc_GHQW_3033_MONOMER | -
MNXR20535_i | H(+) + NADH(2-) + keto-D-fructose <-> D-mannitol + NAD(+) | intracellular | 1.1.1.67 | MetaCyc_GHQW_3033_MONOMER | -
MNXR22908_i | H(+) + NADH(2-) + 2-methylbutanal <-> 2-methylbutan-1-ol + NAD(+) | intracellular | 1.1.1.1 | MetaCyc_GHQW_283_MONOMER | -
MNXR21032_i | H(+) + NADH(2-) + (5-hydroxyindol-3-yl)acetaldehyde <-> NAD(+) + 5-hydroxytryptophol | intracellular | 1.1.1.1 | MetaCyc_GHQW_283_MONOMER | -
MNXR26379_i | 2 H(+) + NADH(2-) + urate <-> 9H-xanthine + H2O + NAD(+) | intracellular | 1.17.1.4 | MetaCyc_GHQW_257_MONOMER or MetaCyc_GHQW_258_MONOMER | -
MNXR24110_i | H(+) + NADH(2-) + a [pyruvate dehydrogenase E2 protein] N6-lipoyl-L-lysine <-> a [pyruvate dehydrogenase E2 protein] N6-dihydrolipoyl-L-lysine + NAD(+) | intracellular | 1.8.1.4 | MetaCyc_GHQW_1168_MONOMER or MetaCyc_GHQW_1169_MONOMER | -
MNXR24111_i | CoA + a [pyruvate dehydrogenase E2 protein] N6-S-acetyldihydrolipoyl-L-lysine <-> a [pyruvate dehydrogenase E2 protein] N6-dihydrolipoyl-L-lysine + acetyl-CoA(4-) | intracellular | 2.3.1.12 | MetaCyc_GHQW_113_MONOMER or MetaCyc_GHQW_1168_MONOMER or MetaCyc_GHQW_1169_MONOMER | -
MNXR21332_i | CoA + 4-hydroxybenzoyl-acetyl-CoA <-> acetyl-CoA(4-) + 4-hydroxybenzoyl-CoA(4-) | intracellular | 2.3.1.16 | MetaCyc_GHQW_3175_MONOMER | -
MNXR63113_i | CoA + 3-oxodecanoyl-CoA <-> acetyl-CoA(4-) + octanoyl-CoA(4-) | intracellular | 2.3.1.16 | MetaCyc_GHQW_3175_MONOMER | -
MNXR61995_i | CoA + 3-oxo-fatty acyl-CoA(4-) <-> acetyl-CoA(4-) + a 2,3,4-saturated fatty acyl CoA | intracellular | 2.3.1.16 | MetaCyc_GHQW_3175_MONOMER | -
MNXR61858_i | diphosphate(3-) + AMP + a 2,3,4-saturated fatty acyl CoA <-> CoA + ATP + a 2,3,4-saturated fatty acid | intracellular | 6.2.1.3 | MetaCyc_GHQW_2048_MONOMER | -
MNXR64144_i | H2O + fatty aldehyde + NAD(+) <-> 2 H(+) + NADH(2-) + a 2,3,4-saturated fatty acid | intracellular | 1.2.1.- | - | -
MNXR22348_i | NADH(2-) + H2O <-> (6S)-6beta-hydroxy-1,4,5,6-tetrahydronicotinamide adenine dinucleotide | intracellular | - | - | -
MNXR22349_i | NADH(2-) + H2O <-> (6R)-6beta-hydroxy-1,4,5,6-tetrahydronicotinamide adenine dinucleotide | intracellular | - | - | -
MNXR9877_i | 2 H(+) + AMP + NMNH <-> NADH(2-) + H2O | intracellular | 3.6.1.18, 3.6.1.22, 3.6.1.9 | MetaCyc_GHQW_3026_MONOMER | -
MNXR62675_i | H(+) + NADH(2-) + propanoyl-CoA <-> CoA + NAD(+) + propanal | intracellular | 1.2.1.- | - | -
L-iditol:NAD+ 2-oxidoreductase | H(+) + NADH(2-) + L-sorbopyranose <-> L-iditol + NAD(+) | intracellular | 1.1.1.14 | MetaCyc_GHQW_1909_MONOMER | -
MNXR21907_i | H(+) + NADH(2-) + keto-D-fructose <-> D-glucitol + NAD(+) | intracellular | 1.1.1.14 | MetaCyc_GHQW_1909_MONOMER | -
MNXR11285_i | H(+) + NADH(2-) + 17alpha-hydroxypregn-5-ene-3,20-dione <-> 17alpha-hydroxypregnenolone + NAD(+) | intracellular | 1.1.1.145 | MetaCyc_GHQW_2434_MONOMER | -
MNXR19173_i | H(+) + NADH(2-) + a 3-oxo-δ5-steroid <-> a 3β-hydroxy-δ5-steroid + NAD(+) | intracellular | 1.1.1.145 | MetaCyc_GHQW_2434_MONOMER | -
MNXR24684_i | H(+) + NADH(2-) + pregn-5-ene-3,20-dione <-> pregnenolone + NAD(+) | intracellular | 1.1.1.145 | MetaCyc_GHQW_2434_MONOMER | -
MNXR22367_i | H(+) + NADH(2-) + 3-oxo-24-ethyl-cholest-5-ene <-> sitosterol + NAD(+) | intracellular | 1.1.1.145 | MetaCyc_GHQW_2434_MONOMER | -
RXN66-479 | phytenal: C20H38O + NAD(+) + H2O <-> phytenate: C20H37O2 + NADH(2-) + 2 H(+) | intracellular | - | - | -
MNXR22309_i | H(+) + NADH(2-) + cholest-5-en-3-one <-> cholesterol + NAD(+) | intracellular | 1.1.1.145 | MetaCyc_GHQW_2434_MONOMER | -
MNXR21918_i | H(+) + NADH(2-) + 5-dehydro-D-gluconate <-> L-idonate + NAD(+) | intracellular | 1.1.1.264, 1.1.1.n8 | - | -
MNXR6719_i | H(+) + NADPH + 5-dehydro-D-gluconate <-> L-idonate + NADP(+) | intracellular | 1.1.1.128, 1.1.1.264 | MetaCyc_GHQW_1895_MONOMER | -
MNXR62581_i | H(+) + plastoquinone-9 + NADPH <-> plastoquinol-9 + NADP(+) | intracellular | 1.6.5.2 | - | -
MNXR26753_i | 2 plastoquinol-9 + dioxygen <-> 2 plastoquinone-9 + 2 H2O + 4 hnu | intracellular | 1.10.3.9 | - | -
Plastoquinol:oxidized-plastocyanin oxidoreductase | 2 H(+) + plastoquinol-9 + 2 an oxidized plastocyanin <-> 4 H(+) + plastoquinone-9 + 2 a reduced plastocyanin | intracellular | 1.10.9.1, 1.10.99.1 | - | -
plastocyanin:ferredoxin oxidoreductase (light-dependent) | reduced ferredoxin + an oxidized plastocyanin <-> oxidized ferredoxin + hnu + a reduced plastocyanin | intracellular | 1.97.1.12 | - | -
Alkanal,reduced-FMN:oxygen oxidoreductase (1-hydroxylating, luminescing) | 2 H(+) + H2O + hnu + flavin mononucleotide + fatty acid anion <-> FMNH2 + aldehyde + dioxygen | intracellular | 1.14.14.3 | MetaCyc_GHQW_1585_MONOMER | -
MNXR37387_i | a primary alcohol + 2 an oxidized cytochrome c550 <-> aldehyde + 2 a reduced cytochrome c550 | intracellular | 1.1.2.8 | MetaCyc_GHQW_283_MONOMER | -
alcohol:azurin oxidoreductase | a primary alcohol + an oxidized azurin <-> aldehyde + a reduced azurin | intracellular | 1.1.9.1 | MetaCyc_GHQW_283_MONOMER | -
MNXR37386_i | 2 an oxidized cytochrome cL + a primary alcohol <-> 2 a reduced cytochrome cL + aldehyde | intracellular | 1.1.2.7 | MetaCyc_GHQW_283_MONOMER | -
primary_alcohol:NADP+ oxidoreductase | H(+) + aldehyde + NADPH <-> NADP(+) + a primary alcohol | intracellular | 1.1.1.2, 1.1.1.71 | MetaCyc_GHQW_3180_MONOMER or MetaCyc_GHQW_283_MONOMER | -
phosphate-monoester phosphohydrolase | a primary alcohol + phosphate <-> phosphate monoester (0) + H2O | intracellular | 3.1.3.1, 3.1.3.2 | MetaCyc_GHQW_37_MONOMER or MetaCyc_GHQW_2470_MONOMER or MetaCyc_GHQW_2516_MONOMER | -
Carboxylic-ester hydrolase | H(+) + fatty acid anion + a primary alcohol <-> carboxylic ester + H2O | intracellular | 3.1.1.1 | MetaCyc_GHQW_3356_MONOMER or MetaCyc_GHQW_1654_MONOMER | -
alkane,reduced-flavoprotein:oxygen oxidoreductase (RH-hydroxylating) | H2O + an oxidized flavoprotein + a primary alcohol <-> a reduced flavoprotein + A + dioxygen | intracellular | 1.14.14.1 | MetaCyc_GHQW_1648_MONOMER | -
MNXR61712_i | an N-acetyl-β-D-hexosaminide + H2O <-> an N-acetyl-β-D-hexosamine + A | intracellular | 3.2.1.52 | MetaCyc_GHQW_275_MONOMER | -
MNXR63351_i | 2 H(+) + H2O + dioxygen + 4-Imidazolone-5-propanoate <-> NH4(+) + formate + 4-oxoglutaramate | intracellular | - | - | -
MNXR22864_i | H2O + formyl-isoglutamine <-> formate + L-isoglutamine | intracellular | - | - | -
Formyl-L-methionyl peptide amidohydrolase | H2O + formyl-L-methionyl peptide <-> H(+) + formate + methionyl peptide | intracellular | 3.5.1.88 | MetaCyc_GHQW_615_MONOMER or MetaCyc_GHQW_616_MONOMER | -
MNXR37353_i | H(+) + H2O + 2,3-dihydroxy-2,3-dihydrobenzoyl-CoA(4-) <-> formate + 3,4-dehydroadipyl-CoA semialdehyde | intracellular | 4.1.2.44 | - | -
MNXR62274_i | H2O + NADP(+) + 3,4-dehydroadipyl-CoA semialdehyde <-> 2 H(+) + NADPH + cis-3,4-dehydroadipyl-CoA | intracellular | 1.2.1.77 | - | -
MNXR63202_i | 2 H(+) + 2,3-didehydroadipoyl-CoA <-> cis-3,4-dehydroadipyl-CoA | intracellular | - | - | -
R09094 | H(+) + formate <-> CO(2) + H2 | intracellular | - | - | -
MNXR37881_i | CO(2) + a 3-oxo-octanoyl-[acp] + holo-[acyl-carrier protein] <-> a malonyl-[acp] + a hexanoyl-[acp] | intracellular | 2.3.1.41 | - | -
MNXR37884_i | CO(2) + a 3-oxo-myristoyl-[acp] + holo-[acyl-carrier protein] <-> a dodecanoyl-[acp] + a malonyl-[acp] | intracellular | 2.3.1.41 | - | -
MNXR62017_i | H(+) + holo-[acyl-carrier protein] + malonyl-CoA <-> CoA + a malonyl-[acp] | intracellular | 2.3.1.39 | MetaCyc_GHQW_1140_MONOMER | -
MNXR62388_i | a 3-oxo-glutaryl-[acp] methyl ester + CoA + CO(2) <-> a malonyl-[acp] + malonyl-CoA methyl ester | intracellular | 2.3.1.180 | - | -
MNXR47463_i | CO(2) + an acetoacetyl-[acp] + holo-[acyl-carrier protein] <-> acetyl-[acyl-carrier protein] + a malonyl-[acp] | intracellular | 2.3.1.41 | MetaCyc_GHQW_103_MONOMER or MetaCyc_GHQW_1144_MONOMER or MetaCyc_GHQW_1145_MONOMER or MetaCyc_GHQW_1383_MONOMER | -
MNXR36837_i | CO(2) + a 3-oxoacyl-[acp] + holo-[acyl-carrier protein] <-> a 2,3,4-saturated fatty acyl-[acp] + a malonyl-[acp] | intracellular | 2.3.1.41 | MetaCyc_GHQW_103_MONOMER or MetaCyc_GHQW_1144_MONOMER or MetaCyc_GHQW_1145_MONOMER or MetaCyc_GHQW_1383_MONOMER | -
MNXR20330_i | H(+) + NADH(2-) + a trans-2-enoyl-[acyl-carrier protein] <-> a 2,3,4-saturated fatty acyl-[acp] + NAD(+) | intracellular | 1.3.1.9 | - | -
MNXR20331_i | H(+) + a trans-2-enoyl-[acyl-carrier protein] + NADPH <-> NADP(+) + a 2,3,4-saturated fatty acyl-[acp] | intracellular | 1.3.1.10 | - | -
MNXR27544_i | H2O + 4-hydroxyphenylacetate + NADP(+) <-> 4'-hydroxyacetophenone + dioxygen + NADPH | intracellular | 1.14.13.84 | MetaCyc_GHQW_2518_MONOMER | -
RCH2NH2:oxygen oxidoreductase(deaminating)(flavin-containing) | H2O + dioxygen + an alkylamine <-> H(+) + NH4(+) + hydrogen peroxide + aldehyde | intracellular | 1.4.3.10, 1.4.3.12, 1.4.3.21, 1.4.3.22, 1.4.3.4, 1.4.3.5, 1.4.3.8 | MetaCyc_GHQW_2948_MONOMER | -
aldehyde:NADP+ oxidoreductase | H2O + aldehyde + NADP(+) <-> 2 H(+) + NADPH + fatty acid anion | intracellular | 1.2.1.4, 1.2.1.5 | MetaCyc_GHQW_72_MONOMER or MetaCyc_GHQW_1917_MONOMER or MetaCyc_GHQW_1945_MONOMER or MetaCyc_GHQW_2321_MONOMER or MetaCyc_GHQW_2382_MONOMER | -
MNXR61872_i | H2O + an N-acylated aliphatic-L-amino acid <-> fatty acid anion + an aliphatic L-amino acid | intracellular | 3.5.1.14 | MetaCyc_GHQW_2911_MONOMER | -
Monocarboxylic acid amide amidohydrolase | H2O + monocarboxylic acid amide <-> H(+) + NH4(+) + fatty acid anion | intracellular | 3.5.1.4 | MetaCyc_GHQW_672_MONOMER or MetaCyc_GHQW_1446_MONOMER or MetaCyc_GHQW_1929_MONOMER or MetaCyc_GHQW_2784_MONOMER | -
MNXR49238_i | NH4(+) + pyruvate + an electron-transfer-related quinol <-> D-alanine zwitterion + H2O + an electron-transfer-related quinone | intracellular | 1.4.5.- | - | -
MNXR49244_i | pyruvate + an electron-transfer-related quinol <-> an electron-transfer-related quinone + (R)-lactate | intracellular | 1.1.5.- | MetaCyc_GHQW_742_MONOMER | -
MNXR62325_i | H2O + an electron-transfer-related quinone + a D-amino acid <-> NH4(+) + a 2-oxocarboxylate + an electron-transfer-related quinol | intracellular | 1.4.5.1 | MetaCyc_GHQW_3242_MONOMER | -
2-oxo-acid carboxy-lyase (aldehyde-forming) | H(+) + a 2-oxocarboxylate <-> CO(2) + aldehyde | intracellular | 4.1.1.1 | MetaCyc_GHQW_3284_MONOMER or MetaCyc_GHQW_243_MONOMER or MetaCyc_GHQW_1360_MONOMER | -
MNXR63796_i | H(+) + a dodecanoyl-[acp] + malonyl-CoA <-> CoA + CO(2) + a 3-oxo-myristoyl-[acp] | intracellular | 2.3.1.41 | MetaCyc_GHQW_3053_MONOMER | -
MNXR23878_i | H(+) + NADPH + a 3-oxo-myristoyl-[acp] <-> NADP(+) + an (3R)-3-hydroxymyristoyl-[acp] | intracellular | 1.1.1.100 | MetaCyc_GHQW_1141_MONOMER | -
MNXR23879_i | H2O + a trans tetradec-2-enoyl-[acp] <-> an (3R)-3-hydroxymyristoyl-[acp] | intracellular | 4.2.1.59 | - | -
MNXR38093_i | H(+) + UDP-2,3-bis(3-hydroxytetradecanoyl)-D-glucosamine(2-) + holo-[acyl-carrier protein] <-> UDP-3-O-[(3R)-3-hydroxytetradecanoyl]-D-glucosamine(1-) + an (3R)-3-hydroxymyristoyl-[acp] | intracellular | 2.3.1.191 | MetaCyc_GHQW_1075_MONOMER | -
MNXR38095_i | UDP-N-acetyl-alpha-D-glucosamine(2-) + an (3R)-3-hydroxymyristoyl-[acp] <-> UDP-3-O-[(3R)-3-hydroxytetradecanoyl]-N-acetyl-alpha-D-glucosamine + holo-[acyl-carrier protein] | intracellular | 2.3.1.129 | - | -
acyl-ACP:1-acyl-sn-glycerol-3-phosphate 2-O-acyltransferase | a 1,2-diacylglycerol-3-phosphate + holo-[acyl-carrier protein] <-> 1-acyl-sn-glycerol 3-phosphate + acyl-[acyl-carrier protein] | intracellular | 2.3.1.51 | - | -
acyl-ACP:sn-glycerol-3-phosphate 1-O-acyltransferase | sn-glycerol 3-phosphate(2-) + acyl-[acyl-carrier protein] <-> 1-acyl-sn-glycerol 3-phosphate + holo-[acyl-carrier protein] | intracellular | 2.3.1.15 | MetaCyc_GHQW_581_MONOMER | -
MNXR37479_i | intracellular S0 + holo-[acyl-carrier protein] <-> a perthiol + intracellular S0 | intracellular | - | - | -
MNXR37480_i | a DsrEFH complex + a perthiol <-> [DsrEFH complex] persulfide + holo-[acyl-carrier protein] | intracellular | - | - | -
MNXR21810_i | a DsrEFH complex + [DsrC] persulfide <-> [DsrEFH complex] persulfide + a DsrC sulfur carrier protein | intracellular | - | - | -
MNXR21792_i | a DsrC protein with an intramolecular disulfide bond <-> a DsrC sulfur carrier protein | intracellular | - | - | -
MNXR21790_i | 3 H2O + [DsrC] persulfide <-> HSO(3)(-) + a DsrC sulfur carrier protein | intracellular | 1.8.99.1 | MetaCyc_GHQW_288_MONOMER | -